Other Amino Acid Metabolism in Komagataella pastoris
Subsystem of Pichia pastoris genome-scale metabolic model (pkocabas80/iPichia2), a genome-scale metabolic model of Komagataella pastoris. It holds 24 reactions and 24 genes.

1. 4-acetamidobutyrate deacetylase (AABTN), EC 3.5.1.63
   H2O + 4-acetamidobutanoate → acetate + 4-aminobutanoate  (cytosol)

2. N-acetylputrescine: oxygen oxireductase (deaminating) (APRTO2), EC 1.4.3.4
   H2O + oxygen + n-acetylputrescine → ammonium + Hydrogen peroxide + n4-acetylaminobutanal  (cytosol)

3. lactaldehyde dehydrogenase (LCAD), EC 1.2.1.22
   H2O + nad+ + l-lactaldehyde → 2 h+ + Nicotinamide adenine dinucleotide - reduced + l-lactate  (cytosol)

4. nitrilase (NTRLASE2), EC 3.5.5.1
   2 H2O + alpha-aminopropiononitrile → ammonium + l-alanine  (cytosol)
   Genes: PAS_chr2-1_0037

5. g-glutamyltransferase (GTMLT), EC 2.3.2.2
   reduced glutathione + l-alanine → cys-gly + 5-l-glutamyl-l-alanine  (cytosol)

6. alanyl aminopeptidase (cys-gly) (AMPTASECG), EC 3.4.11.1
   H2O + cys-gly → glycine + l-cysteine  (cytosol)
   Genes: PAS_chr1-3_0128 or PAS_chr2-1_0652 or PAS_chr2-2_0380

7. gamma-glutamylcyclotransferase (GGLUCTC), EC 4.3.2.9
   gamma-l-glutamyl-l-cysteine ⇌ 5-oxoproline + l-cysteine  (cytosol)

8. 5-Oxoproline amidohydrolase (ATP-hydrolysing) (ir) (OPAHir), EC 3.5.2.9
   2 H2O + ATP + 5-oxoproline → h+ + phosphate + l-glutamate + ADP  (cytosol)
   Genes: PAS_chr2-2_0423

9. gamma-glutamylcysteine synthetase (GLUCYS), EC 6.3.2.2
   l-glutamate + ATP + l-cysteine → h+ + phosphate + ADP + gamma-l-glutamyl-l-cysteine  (cytosol)
   Genes: PAS_chr1-1_0184

10. glutathione synthetase (GTHS), EC 6.3.2.3
   ATP + glycine + gamma-l-glutamyl-l-cysteine → h+ + phosphate + ADP + reduced glutathione  (cytosol)
   Genes: PAS_chr1-4_0496

11. glutathione peridoxase (GTHP), EC 1.11.1.9
   2 reduced glutathione + Hydrogen peroxide ⇌ 2 H2O + oxidized glutathione  (cytosol)
   Genes: PAS_chr2-2_0382 or PAS_chr4_0840

12. glutathione oxidoreductase (GTHO), EC 1.8.1.7
   h+ + Nicotinamide adenine dinucleotide phosphate - reduced + oxidized glutathione → Nicotinamide adenine dinucleotide phosphate + 2 reduced glutathione  (cytosol)
   Genes: PAS_chr2-1_0060 or PAS_chr4_0840 or PAS_chr3_1011

13. glutathione hydralase (periplasmic) (GTHRDHpp), EC 2.3.2.2
   H2O + reduced glutathione → l-glutamate + cys-gly  (cytosol)

14. nitrilase (NTRLASE3), EC 3.5.5.1
   2 H2O + gamma-amino-gamma-cyanobutanoate → ammonium + l-glutamate  (cytosol)
   Genes: PAS_chr2-1_0037

15. aspartate 1-decarboxylase (ASP1DC), EC 4.1.1.11
   h+ + l-aspartate → CO2 + beta-alanine  (cytosol)

16. beta-alanine:2-oxoglutarate aminotransferase (APAT2r), EC 2.6.1.19
   2-oxoglutarate + beta-alanine → l-glutamate + 3-oxopropanoate  (cytosol)
   Genes: PAS_chr4_0677

17. methylmalonate-semialdehyde dehydrogenase (malonic semialdehyde) (MMSAD3), EC 1.2.1.18
   nad+ + Coenzyme A + 3-oxopropanoate → CO2 + Nicotinamide adenine dinucleotide - reduced + acetyl-coa  (cytosol)

18. Peptide alpha-N-acetyltransferase (pepat), EC 2.3.1.88
   acetyl-coa + peptide → Coenzyme A + nalpha-acetylpeptide  (cytosol)
   Genes: (PAS_chr1-1_0373 and PAS_chr1-3_0090) or PAS_chr3_0234 or PAS_chr4_0346

19. Spermidine:(acceptor) oxidoreductase (SPMDOX), EC 1.5.99.6
   H2O + oxygen + spermidine → Hydrogen peroxide + 4-aminobutanal + 1,3-diaminopropane  (cytosol)

20. primary-amine oxidase (13DAMPPO), EC 1.4.3.21, 1.4.3.22
   H2O + oxygen + 1,3-diaminopropane → ammonium + Hydrogen peroxide + 3-aminopropanal  (cytosol)
   Genes: PAS_chr1-4_0441

21. (5-L-glutamyl)-peptide:amino-acid 5-glutamyltransferase (GLUAATRANS), EC 2.3.2.2
   (5-l-glutamyl)-peptide + amino acid ⇌ peptide + 5-l-glutamyl amino acid  (cytosol)

22. S-adenosylmethioninamine:cadaverine 3-aminopropyltransferase (APCADVS), EC 2.5.1.16
   s-adenosylmethioninamine + cadaverine → h+ + 5-methylthioadenosine + aminopropylcadaverine  (cytosol)
   Genes: PAS_chr2-1_0885

23. Aminobutyraldehyde dehydrogenase, mitochondrial (ABUTDm), EC 1.2.1.3
   H2O + nad+ + 4-aminobutanal → 2 h+ + Nicotinamide adenine dinucleotide - reduced + 4-aminobutanoate  (mitochondria)
   Genes: PAS_chr2-1_0506 or PAS_chr3_0987 or PAS_chr4_0043 or PAS_chr1-4_0064 or PAS_chr2-1_0853

24. glycylpeptide N-tetradecanoyltransferase (GLPT), EC 2.3.1.97
   tetradecanoyl-coa + glycylpeptide → h+ + Coenzyme A + n-tetradecanoylglycylpeptide  (cytosol)
   Genes: PAS_chr3_1025